# Biosynthesis of amino acids - Candidatus Lucifugimonas marina
KEGG pathway lmaj01230
Organism: Candidatus Lucifugimonas marina (Prokaryotes > Bacteria > Chloroflexota > Lucifugimonas)
Genes are placed on KEGG's reference pathway by orthology. The organism may not use every step.
Only part of this genome's gene assignments is listed here.
Class: Pathway map

Valine/isoleucine biosynthesis, pyruvate => valine / 2-oxobutanoate => isoleucine (module M00019, complete in this genome):
1) Pyruvate => (S)-2-Acetolactate. (S)-2-Acetolactate + CO2 <=> 2 Pyruvate (R00226, EC 2.2.1.6). Catalysed by acetolactate synthase I/III small subunit: ilvN (GKN94_10855).
2) (S)-2-Acetolactate <=> 3-Hydroxy-3-methyl-2-oxobutanoic acid (R05071, EC 1.1.1.86). Catalysed by ketol-acid reductoisomerase: ilvC (GKN94_10850).
3) 3-Hydroxy-3-methyl-2-oxobutanoic acid => (R)-2,3-Dihydroxy-3-methylbutanoate. (R)-2,3-Dihydroxy-3-methylbutanoate + NADP+ <=> 3-Hydroxy-3-methyl-2-oxobutanoic acid + NADPH + H+ (R04440, EC 1.1.1.86). Catalysed by ketol-acid reductoisomerase: ilvC.
  Alternative to steps 2-3: (S)-2-Acetolactate => (R)-2,3-Dihydroxy-3-methylbutanoate. (R)-2,3-Dihydroxy-3-methylbutanoate + NADP+ <=> (S)-2-Acetolactate + NADPH + H+ (R04439, EC 1.1.1.86). Catalysed by ketol-acid reductoisomerase: ilvC.
4) (R)-2,3-Dihydroxy-3-methylbutanoate => 3-Methyl-2-oxobutanoic acid. (R)-2,3-Dihydroxy-3-methylbutanoate <=> 3-Methyl-2-oxobutanoic acid + H2O (R04441, EC 4.2.1.9). Catalysed by dihydroxy-acid dehydratase: ilvD (GKN94_03545).
5) 3-Methyl-2-oxobutanoic acid <=> L-Valine. Reaction R01214.
6) New starting compound: 2-Oxobutanoate => (S)-2-Aceto-2-hydroxybutanoate. Pyruvate + 2-Oxobutanoate <=> (S)-2-Aceto-2-hydroxybutanoate + CO2 (R08648, EC 2.2.1.6). Catalysed by acetolactate synthase I/III small subunit: ilvN.
7) (S)-2-Aceto-2-hydroxybutanoate <=> (R)-3-Hydroxy-3-methyl-2-oxopentanoate (R05069, EC 1.1.1.86). Catalysed by ketol-acid reductoisomerase: ilvC.
8) (R)-3-Hydroxy-3-methyl-2-oxopentanoate => (R)-2,3-Dihydroxy-3-methylpentanoate. (R)-2,3-Dihydroxy-3-methylpentanoate + NADP+ <=> (R)-3-Hydroxy-3-methyl-2-oxopentanoate + NADPH + H+ (R05068, EC 1.1.1.86). Catalysed by ketol-acid reductoisomerase: ilvC.
9) (R)-2,3-Dihydroxy-3-methylpentanoate => (S)-3-Methyl-2-oxopentanoic acid. (R)-2,3-Dihydroxy-3-methylpentanoate <=> (S)-3-Methyl-2-oxopentanoic acid + H2O (R05070, EC 4.2.1.9). Catalysed by dihydroxy-acid dehydratase: ilvD.
10) (S)-3-Methyl-2-oxopentanoic acid <=> L-Isoleucine. Reaction R02199.

Shikimate pathway, phosphoenolpyruvate + erythrose-4P => chorismate (module M00022, complete in this genome):
1) Phosphoenolpyruvate + D-Erythrose 4-phosphate => 2-Dehydro-3-deoxy-D-arabino-heptonate 7-phosphate. Phosphoenolpyruvate + D-Erythrose 4-phosphate + H2O <=> 2-Dehydro-3-deoxy-D-arabino-heptonate 7-phosphate + Orthophosphate (R01826, EC 2.5.1.54). Catalysed by 3-deoxy-7-phosphoheptulonate synthase: GKN94_02175.
2) 2-Dehydro-3-deoxy-D-arabino-heptonate 7-phosphate => 3-Dehydroquinate. 2-Dehydro-3-deoxy-D-arabino-heptonate 7-phosphate <=> 3-Dehydroquinate + Orthophosphate (R03083, EC 4.2.3.4). Catalysed by 3-dehydroquinate synthase: aroB (GKN94_06745).
3) 3-Dehydroquinate => 3-Dehydroshikimate. Reaction R03084.
4) 3-Dehydroshikimate => Shikimate. Shikimate + NADP+ <=> 3-Dehydroshikimate + NADPH + H+ (R02413, EC 1.1.1.25). Catalysed by shikimate dehydrogenase: aroE (GKN94_06760).
5) Shikimate => Shikimate 3-phosphate. Reaction R02412.
6) Shikimate 3-phosphate => 5-O-(1-Carboxyvinyl)-3-phosphoshikimate. Phosphoenolpyruvate + Shikimate 3-phosphate <=> Orthophosphate + 5-O-(1-Carboxyvinyl)-3-phosphoshikimate (R03460, EC 2.5.1.19). Catalysed by 3-phosphoshikimate 1-carboxyvinyltransferase: aroA (GKN94_06980).
7) 5-O-(1-Carboxyvinyl)-3-phosphoshikimate => Chorismate. 5-O-(1-Carboxyvinyl)-3-phosphoshikimate <=> Chorismate + Orthophosphate (R01714, EC 4.2.3.5). Catalysed by chorismate synthase: aroC (GKN94_06755).

Histidine biosynthesis, PRPP => histidine (module M00026, complete in this genome):
1) 5-Phospho-alpha-D-ribose 1-diphosphate => 1-(5-Phospho-D-ribosyl)-ATP. 1-(5-Phospho-D-ribosyl)-ATP + Diphosphate <=> ATP + 5-Phospho-alpha-D-ribose 1-diphosphate (R01071, EC 2.4.2.17). Catalysed by ATP phosphoribosyltransferase: hisG (GKN94_06660).
2) 1-(5-Phospho-D-ribosyl)-ATP => Phosphoribosyl-AMP. Reaction R04035.
3) Phosphoribosyl-AMP => 5-(5-Phospho-D-ribosylaminoformimino)-1-(5-phosphoribosyl)-imidazole-4-carboxamide. Reaction R04037.
4) 5-(5-Phospho-D-ribosylaminoformimino)-1-(5-phosphoribosyl)-imidazole-4-carboxamide <=> N-(5'-Phospho-D-1'-ribulosylformimino)-5-amino-1-(5''-phospho-D-ribosyl)-4-imidazolecarboxamide (R04640, EC 5.3.1.16). Catalysed by phosphoribosylformimino-5-aminoimidazole carboxamide ribotide isomerase: hisA (GKN94_10660).
5) N-(5'-Phospho-D-1'-ribulosylformimino)-5-amino-1-(5''-phospho-D-ribosyl)-4-imidazolecarboxamide => D-erythro-1-(Imidazol-4-yl)glycerol 3-phosphate. N-(5'-Phospho-D-1'-ribulosylformimino)-5-amino-1-(5''-phospho-D-ribosyl)-4-imidazolecarboxamide + L-Glutamine <=> D-erythro-1-(Imidazol-4-yl)glycerol 3-phosphate + 1-(5'-Phosphoribosyl)-5-amino-4-imidazolecarboxamide + L-Glutamate (R04558, EC 4.3.2.10). Catalysed by imidazole glycerol-phosphate synthase subunit HisF: hisF (GKN94_10670); imidazole glycerol-phosphate synthase subunit HisH: hisH (GKN94_10655).
6) D-erythro-1-(Imidazol-4-yl)glycerol 3-phosphate => 3-(Imidazol-4-yl)-2-oxopropyl phosphate. D-erythro-1-(Imidazol-4-yl)glycerol 3-phosphate <=> 3-(Imidazol-4-yl)-2-oxopropyl phosphate + H2O (R03457, EC 4.2.1.19). Catalysed by imidazoleglycerol-phosphate dehydratase: hisB (GKN94_06645).
7) 3-(Imidazol-4-yl)-2-oxopropyl phosphate => L-Histidinol phosphate. L-Histidinol phosphate + 2-Oxoglutarate <=> 3-(Imidazol-4-yl)-2-oxopropyl phosphate + L-Glutamate (R03243, EC 2.6.1.9). Catalysed by histidinol-phosphate aminotransferase: hisC (GKN94_06650).
8) L-Histidinol phosphate => L-Histidinol. Reaction R03013.
9) L-Histidinol => L-Histidinal. L-Histidinol + NAD+ <=> L-Histidinal + NADH + H+ (R03012, EC 1.1.1.23). Catalysed by histidinol dehydrogenase: hisD (GKN94_06655).
10) L-Histidinal => L-Histidine. L-Histidinal + H2O + NAD+ <=> L-Histidine + NADH + H+ (R01163, EC 1.1.1.23). Catalysed by histidinol dehydrogenase: hisD.

Lysine biosynthesis, DAP aminotransferase pathway, aspartate => lysine (module M00527, complete in this genome):
1) L-Aspartate => 4-Phospho-L-aspartate. Reaction R00480.
2) 4-Phospho-L-aspartate => L-Aspartate 4-semialdehyde. Reaction R02291.
3) L-Aspartate 4-semialdehyde => (2S,4S)-4-Hydroxy-2,3,4,5-tetrahydrodipicolinate. L-Aspartate 4-semialdehyde + Pyruvate <=> (2S,4S)-4-Hydroxy-2,3,4,5-tetrahydrodipicolinate + H2O (R10147, EC 4.3.3.7). Catalysed by 4-hydroxy-tetrahydrodipicolinate synthase: GKN94_02280.
4) (2S,4S)-4-Hydroxy-2,3,4,5-tetrahydrodipicolinate => 2,3,4,5-Tetrahydrodipicolinate. Reaction R04198 or R04199.
5) 2,3,4,5-Tetrahydrodipicolinate => LL-2,6-Diaminoheptanedioate. LL-2,6-Diaminoheptanedioate + 2-Oxoglutarate <=> 2,3,4,5-Tetrahydrodipicolinate + L-Glutamate + H2O (R07613, EC 2.6.1.83). Catalysed by LL-diaminopimelate aminotransferase: GKN94_06575.
6) LL-2,6-Diaminoheptanedioate <=> meso-2,6-Diaminoheptanedioate (R02735, EC 5.1.1.7). Catalysed by diaminopimelate epimerase: GKN94_06580.
7) meso-2,6-Diaminoheptanedioate => L-Lysine. meso-2,6-Diaminoheptanedioate <=> L-Lysine + CO2 (R00451, EC 4.1.1.20). Catalysed by diaminopimelate decarboxylase: lysA (GKN94_01345).

Ornithine biosynthesis, glutamate => ornithine (module M00028, complete in this genome):
1) L-Glutamate => N-Acetyl-L-glutamate. Acetyl-CoA + L-Glutamate <=> CoA + N-Acetyl-L-glutamate (R00259, EC 2.3.1.1). Catalysed by glutamate N-acetyltransferase / amino-acid N-acetyltransferase: argJ (GKN94_01160).
2) N-Acetyl-L-glutamate => N-Acetyl-L-glutamate 5-phosphate. ATP + N-Acetyl-L-glutamate <=> ADP + N-Acetyl-L-glutamate 5-phosphate (R02649, EC 2.7.2.8). Catalysed by acetylglutamate kinase: argB (GKN94_01155).
3) N-Acetyl-L-glutamate 5-phosphate => N-Acetyl-L-glutamate 5-semialdehyde. N-Acetyl-L-glutamate 5-semialdehyde + Orthophosphate + NADP+ <=> N-Acetyl-L-glutamate 5-phosphate + NADPH + H+ (R03443, EC 1.2.1.38). Catalysed by N-acetyl-gamma-glutamyl-phosphate reductase: argC (GKN94_02795).
4) N-Acetyl-L-glutamate 5-semialdehyde => N-Acetylornithine. Reaction R02283.
5) N-Acetylornithine => L-Ornithine. N-Acetylornithine + L-Glutamate <=> L-Ornithine + N-Acetyl-L-glutamate (R02282, EC 2.3.1.35). Catalysed by glutamate N-acetyltransferase / amino-acid N-acetyltransferase: argJ.

Glycolysis, core module involving three-carbon compounds (module M00002, complete in this genome):
1) Glycerone phosphate <=> D-Glyceraldehyde 3-phosphate. Reaction R01015.
2) D-Glyceraldehyde 3-phosphate <=> 3-Phospho-D-glyceroyl phosphate. D-Glyceraldehyde 3-phosphate + Orthophosphate + NAD+ <=> 3-Phospho-D-glyceroyl phosphate + NADH + H+ (R01061, EC 1.2.1.12). Catalysed by glyceraldehyde 3-phosphate dehydrogenase (phosphorylating): gap (GKN94_11045).
3) 3-Phospho-D-glyceroyl phosphate <=> 3-Phospho-D-glycerate. ATP + 3-Phospho-D-glycerate <=> ADP + 3-Phospho-D-glyceroyl phosphate (R01512, EC 2.7.2.3). Catalysed by phosphoglycerate kinase: pgk (GKN94_06595).
4) 3-Phospho-D-glycerate <=> 2-Phospho-D-glycerate. 2-Phospho-D-glycerate <=> 3-Phospho-D-glycerate (R01518, EC 5.4.2.11). Catalysed by 2,3-bisphosphoglycerate-dependent phosphoglycerate mutase: GKN94_03030.
5) 2-Phospho-D-glycerate <=> Phosphoenolpyruvate. Reaction R00658.
6) Phosphoenolpyruvate => Pyruvate. ATP + Pyruvate <=> ADP + Phosphoenolpyruvate (R00200, EC 2.7.1.40). Catalysed by pyruvate kinase: pyk (GKN94_09640).

Citrate cycle, first carbon oxidation, oxaloacetate => 2-oxoglutarate (module M00010, complete in this genome):
1) Oxaloacetate + Acetyl-CoA => Citrate. Citrate + CoA <=> Acetyl-CoA + H2O + Oxaloacetate (R00351, EC 2.3.3.5). Catalysed by 2-methylcitrate synthase: GKN94_00470.
2) Citrate => Isocitrate. Citrate <=> cis-Aconitate + H2O (R01325, EC 4.2.1.3). Catalysed by aconitate hydratase A / 2-methylisocitrate dehydratase: acnA (GKN94_05005). Then: Isocitrate <=> cis-Aconitate + H2O (R01900, EC 4.2.1.3). Catalysed by aconitate hydratase A / 2-methylisocitrate dehydratase: acnA. Alternatively: Citrate <=> Isocitrate (R01324, EC 4.2.1.3). Catalysed by aconitate hydratase A / 2-methylisocitrate dehydratase: acnA.
3) Isocitrate => 2-Oxoglutarate. Reaction R01899 then R00268 or R00267 or R00709.

Phenylalanine biosynthesis, chorismate => phenylpyruvate => phenylalanine (module M00024, partly present):
1) Chorismate <=> Prephenate (R01715, EC 5.4.99.5). Catalysed by chorismate mutase: aroH (GKN94_02180).
2) Prephenate => Phenylpyruvate. Prephenate <=> Phenylpyruvate + H2O + CO2 (R01373, EC 4.2.1.51). Catalysed by prephenate dehydratase: pheA (GKN94_01430).
3) Phenylpyruvate => L-Phenylalanine. L-Phenylalanine + 2-Oxoglutarate <=> Phenylpyruvate + L-Glutamate (R00694, EC 2.6.1.9). Catalysed by histidinol-phosphate aminotransferase: hisC.

Isoleucine biosynthesis, pyruvate => 2-oxobutanoate (module M00535, partly present):
1) Pyruvate => (R)-2-Methylmalate. Reaction R07399.
2) (R)-2-Methylmalate => 2-Methylmaleate. (R)-2-Methylmalate <=> 2-Methylmaleate + H2O (R03896, EC 4.2.1.35). Catalysed by 3-isopropylmalate/(R)-2-methylmalate dehydratase large subunit: leuC (GKN94_10840); 3-isopropylmalate/(R)-2-methylmalate dehydratase small subunit: leuD (GKN94_10830).
3) 2-Methylmaleate => D-erythro-3-Methylmalate. 2-Methylmaleate + H2O <=> D-erythro-3-Methylmalate (R03898, EC 4.2.1.35). Catalysed by 3-isopropylmalate/(R)-2-methylmalate dehydratase large subunit: leuC; 3-isopropylmalate/(R)-2-methylmalate dehydratase small subunit: leuD.
4) D-erythro-3-Methylmalate => 2-Oxobutanoate. 2-Oxobutanoate + CO2 + NADH + H+ <=> D-erythro-3-Methylmalate + NAD+ (R00994, EC 1.1.1.85). Catalysed by 3-isopropylmalate dehydrogenase: leuB (GKN94_10825).

Arginine biosynthesis, ornithine => arginine (module M00844, partly present):
1) Carbamoyl phosphate + L-Ornithine => L-Citrulline. Carbamoyl phosphate + L-Ornithine <=> Orthophosphate + L-Citrulline (R01398, EC 2.1.3.3). Catalysed by ornithine carbamoyltransferase: argF (GKN94_11645).
2) L-Citrulline + L-Aspartate => N-(L-Arginino)succinate. Reaction R01954.
3) N-(L-Arginino)succinate => L-Arginine + Fumarate. N-(L-Arginino)succinate <=> Fumarate + L-Arginine (R01086, EC 4.3.2.1). Catalysed by argininosuccinate lyase: argH (GKN94_01115).

Further reactions:
  Chorismate => Anthranilate. Chorismate + Ammonia <=> Anthranilate + Pyruvate + H2O (R00985, EC 4.1.3.27). Catalysed by anthranilate synthase component I: GKN94_13135.
  Chorismate => Anthranilate. Chorismate + L-Glutamine <=> Anthranilate + Pyruvate + L-Glutamate (R00986, EC 4.1.3.27). Catalysed by anthranilate synthase component I: GKN94_13135.
  Anthranilate => N-(5-Phospho-D-ribosyl)anthranilate. N-(5-Phospho-D-ribosyl)anthranilate + Diphosphate <=> Anthranilate + 5-Phospho-alpha-D-ribose 1-diphosphate (R01073, EC 2.4.2.18). Catalysed by anthranilate phosphoribosyltransferase: trpD (GKN94_13145).
  1-(2-Carboxyphenylamino)-1-deoxy-D-ribulose 5-phosphate => Indoleglycerol phosphate. 1-(2-Carboxyphenylamino)-1-deoxy-D-ribulose 5-phosphate <=> Indoleglycerol phosphate + CO2 + H2O (R03508, EC 4.1.1.48). Catalysed by indole-3-glycerol phosphate synthase: trpC (GKN94_13150).
  D-Xylulose 5-phosphate <=> D-Ribulose 5-phosphate. D-Ribulose 5-phosphate <=> D-Xylulose 5-phosphate (R01529, EC 5.1.3.1). Catalysed by ribulose-phosphate 3-epimerase: rpe (GKN94_01105).
  D-Ribulose 5-phosphate <=> D-Ribose 5-phosphate. D-Ribose 5-phosphate <=> D-Ribulose 5-phosphate (R01056, EC 5.3.1.6). Catalysed by ribose 5-phosphate isomerase B: rpiB (GKN94_08050), rpiB (GKN94_14120).
  O-Phospho-L-homoserine => L-Threonine. O-Phospho-L-homoserine + H2O <=> L-Threonine + Orthophosphate (R01466, EC 4.2.3.1). Catalysed by threonine synthase: GKN94_10880.
  D-Fructose 6-phosphate <=> D-Fructose 1,6-bisphosphate. ATP + D-Fructose 6-phosphate <=> ADP + D-Fructose 1,6-bisphosphate (R00756, EC 2.7.1.11). Catalysed by ATP-dependent phosphofructokinase / diphosphate-dependent phosphofructokinase: GKN94_04715.
  L-Glutamate => L-Glutamyl 5-phosphate. ATP + L-Glutamate <=> ADP + L-Glutamyl 5-phosphate (R00239, EC 2.7.2.11). Catalysed by glutamate 5-kinase: proB (GKN94_01555).
  3-Phospho-D-glycerate <=> 3-Phosphonooxypyruvate. 3-Phospho-D-glycerate + NAD+ <=> 3-Phosphonooxypyruvate + NADH + H+ (R01513, EC 1.1.1.95). Catalysed by D-3-phosphoglycerate dehydrogenase / 2-oxoglutarate reductase: GKN94_06905, GKN94_10955.
  3-(4-Hydroxyphenyl)pyruvate => L-Tyrosine. L-Tyrosine + 2-Oxoglutarate <=> 3-(4-Hydroxyphenyl)pyruvate + L-Glutamate (R00734, EC 2.6.1.9). Catalysed by histidinol-phosphate aminotransferase: hisC.
  L-Arogenate => L-Phenylalanine. L-Arogenate <=> L-Phenylalanine + H2O + CO2 (R00691, EC 4.2.1.51). Catalysed by prephenate dehydratase: pheA.
  D-Ribose 5-phosphate => 5-Phospho-alpha-D-ribose 1-diphosphate. ATP + D-Ribose 5-phosphate <=> AMP + 5-Phospho-alpha-D-ribose 1-diphosphate (R01049, EC 2.7.6.1). Catalysed by ribose-phosphate pyrophosphokinase: prs (GKN94_05155).
  alpha-Isopropylmalate => (2R,3S)-3-Isopropylmalate. (2R,3S)-3-Isopropylmalate <=> alpha-Isopropylmalate (R10170, EC 4.2.1.33). Catalysed by 3-isopropylmalate/(R)-2-methylmalate dehydratase large subunit: leuC; 3-isopropylmalate/(R)-2-methylmalate dehydratase small subunit: leuD.
  (2R,3S)-3-Isopropylmalate => 4-Methyl-2-oxopentanoate. (2R,3S)-3-Isopropylmalate + NAD+ <=> 4-Methyl-2-oxopentanoate + CO2 + NADH + H+ (R10052, EC 1.1.1.85). Catalysed by 3-isopropylmalate dehydrogenase: leuB.
  L-Glutamine => L-Glutamate. 2 L-Glutamate + NADP+ <=> L-Glutamine + 2-Oxoglutarate + NADPH + H+ (R00114, EC 1.4.1.13). Catalysed by glutamate synthase (NADPH) small chain: gltD (GKN94_11925).
  L-Threonine <=> Glycine. L-Threonine <=> Glycine + Acetaldehyde (R00751, EC 4.1.2.48). Catalysed by threonine aldolase: ltaE (GKN94_07730).
  L-Histidinol => L-Histidine. L-Histidinol + 2 NAD+ + H2O <=> L-Histidine + 2 NADH + 2 H+ (R01158, EC 1.1.1.23). Catalysed by histidinol dehydrogenase: hisD.

Modules complete in this genome:
  Lysine biosynthesis, DAP aminotransferase pathway, aspartate => lysine (M00527)
  Valine/isoleucine biosynthesis, pyruvate => valine / 2-oxobutanoate => isoleucine (M00019)
  Shikimate pathway, phosphoenolpyruvate + erythrose-4P => chorismate (M00022)
  Histidine biosynthesis, PRPP => histidine (M00026)
  Ornithine biosynthesis, glutamate => ornithine (M00028)
  Citrate cycle, first carbon oxidation, oxaloacetate => 2-oxoglutarate (M00010)
  Glycolysis, core module involving three-carbon compounds (M00002)
  PRPP biosynthesis, ribose-5P => PRPP (M00005)
  Pentose phosphate pathway, non-oxidative phase, fructose-6P => ribose-5P (M00007)
  Proline biosynthesis, glutamate => proline (M00015)
  Isoleucine biosynthesis, threonine => 2-oxobutanoate => isoleucine (M00570)
  Leucine biosynthesis, 2-oxoisovalerate => 2-oxoisocaproate (M00432)
